A KEGG organism pathway
Organism: Nitrosospira sp. NRS527 (Prokaryotes > Bacteria > Betaproteobacteria > Nitrosospira)
Projected from a reference pathway through KEGG orthologs, so not all of it need apply to this organism.

Reaction sequence 1
(1) Acetyl-[acyl-carrier protein] + Malonyl-[acyl-carrier protein] => Acetoacetyl-[acp]. Acetyl-[acyl-carrier protein] + Malonyl-[acyl-carrier protein] <=> Acetoacetyl-[acp] + CO2 + Acyl-carrier protein (R04355, EC 2.3.1.179). Catalysed by 3-oxoacyl-[acyl-carrier-protein] synthase II: NNRS527_00349, NNRS527_01102.
(2) Acetoacetyl-[acp] => (3R)-3-Hydroxybutanoyl-[acyl-carrier protein]. (3R)-3-Hydroxybutanoyl-[acyl-carrier protein] + NADP+ <=> Acetoacetyl-[acp] + NADPH + H+ (R04533, EC 1.1.1.100). Catalysed by 3-oxoacyl-[acyl-carrier protein] reductase: NNRS527_01100, NNRS527_01396.
(3) (3R)-3-Hydroxybutanoyl-[acyl-carrier protein] => But-2-enoyl-[acyl-carrier protein]. (3R)-3-Hydroxybutanoyl-[acyl-carrier protein] <=> But-2-enoyl-[acyl-carrier protein] + H2O (R04428, EC 4.2.1.59). Catalysed by 3-hydroxyacyl-[acyl-carrier-protein] dehydratase: NNRS527_00672.
(4) But-2-enoyl-[acyl-carrier protein] => Butyryl-[acp]. Butyryl-[acp] + NAD+ <=> But-2-enoyl-[acyl-carrier protein] + NADH + H+ (R04429, EC 1.3.1.9). Catalysed by enoyl-[acyl-carrier protein] reductase I: NNRS527_02512. Alternatively: Butyryl-[acp] + NADP+ <=> But-2-enoyl-[acyl-carrier protein] + NADPH + H+ (R04430, EC 1.3.1.10). Catalysed by enoyl-[acyl-carrier protein] reductase I: NNRS527_02512.
(5) Butyryl-[acp] + Malonyl-[acyl-carrier protein] => 3-Oxohexanoyl-[acp]. Butyryl-[acp] + Malonyl-[acyl-carrier protein] <=> 3-Oxohexanoyl-[acp] + CO2 + Acyl-carrier protein (R04952, EC 2.3.1.179). Catalysed by 3-oxoacyl-[acyl-carrier-protein] synthase II: NNRS527_00349, NNRS527_01102.
(6) 3-Oxohexanoyl-[acp] => (3R)-3-Hydroxyhexanoyl-[acyl-carrier protein]. (3R)-3-Hydroxyhexanoyl-[acyl-carrier protein] + NADP+ <=> 3-Oxohexanoyl-[acp] + NADPH + H+ (R04953, EC 1.1.1.100). Catalysed by 3-oxoacyl-[acyl-carrier protein] reductase: NNRS527_01100, NNRS527_01396.
(7) (3R)-3-Hydroxyhexanoyl-[acyl-carrier protein] => trans-Hex-2-enoyl-[acp]. (3R)-3-Hydroxyhexanoyl-[acyl-carrier protein] <=> trans-Hex-2-enoyl-[acp] + H2O (R04954, EC 4.2.1.59). Catalysed by 3-hydroxyacyl-[acyl-carrier-protein] dehydratase: NNRS527_00672.
(8) trans-Hex-2-enoyl-[acp] => Hexanoyl-[acp]. Hexanoyl-[acp] + NAD+ <=> trans-Hex-2-enoyl-[acp] + NADH + H+ (R04955, EC 1.3.1.9). Catalysed by enoyl-[acyl-carrier protein] reductase I: NNRS527_02512. Alternatively: Hexanoyl-[acp] + NADP+ <=> trans-Hex-2-enoyl-[acp] + NADPH + H+ (R04956, EC 1.3.1.10). Catalysed by enoyl-[acyl-carrier protein] reductase I: NNRS527_02512.
(9) Hexanoyl-[acp] + Malonyl-[acyl-carrier protein] => 3-Oxooctanoyl-[acp]. Hexanoyl-[acp] + Malonyl-[acyl-carrier protein] <=> 3-Oxooctanoyl-[acp] + CO2 + Acyl-carrier protein (R04957, EC 2.3.1.179). Catalysed by 3-oxoacyl-[acyl-carrier-protein] synthase II: NNRS527_00349, NNRS527_01102.
(10) 3-Oxooctanoyl-[acp] => (3R)-3-Hydroxyoctanoyl-[acyl-carrier protein]. (3R)-3-Hydroxyoctanoyl-[acyl-carrier protein] + NADP+ <=> 3-Oxooctanoyl-[acp] + NADPH + H+ (R04536, EC 1.1.1.100). Catalysed by 3-oxoacyl-[acyl-carrier protein] reductase: NNRS527_01100, NNRS527_01396.
(11) (3R)-3-Hydroxyoctanoyl-[acyl-carrier protein] => trans-Oct-2-enoyl-[acp]. (3R)-3-Hydroxyoctanoyl-[acyl-carrier protein] <=> trans-Oct-2-enoyl-[acp] + H2O (R04537, EC 4.2.1.59). Catalysed by 3-hydroxyacyl-[acyl-carrier-protein] dehydratase: NNRS527_00672.
(12) trans-Oct-2-enoyl-[acp] => Octanoyl-[acp]. Octanoyl-[acp] + NAD+ <=> trans-Oct-2-enoyl-[acp] + NADH + H+ (R04958, EC 1.3.1.9). Catalysed by enoyl-[acyl-carrier protein] reductase I: NNRS527_02512. Alternatively: Octanoyl-[acp] + NADP+ <=> trans-Oct-2-enoyl-[acp] + NADPH + H+ (R04959, EC 1.3.1.10). Catalysed by enoyl-[acyl-carrier protein] reductase I: NNRS527_02512.
(13) Octanoyl-[acp] + Malonyl-[acyl-carrier protein] => 3-Oxodecanoyl-[acp]. Octanoyl-[acp] + Malonyl-[acyl-carrier protein] <=> 3-Oxodecanoyl-[acp] + CO2 + Acyl-carrier protein (R04960, EC 2.3.1.179). Catalysed by 3-oxoacyl-[acyl-carrier-protein] synthase II: NNRS527_00349, NNRS527_01102.
(14) 3-Oxodecanoyl-[acp] => (3R)-3-Hydroxydecanoyl-[acyl-carrier protein]. (3R)-3-Hydroxydecanoyl-[acyl-carrier protein] + NADP+ <=> 3-Oxodecanoyl-[acp] + NADPH (R04534, EC 1.1.1.100). Catalysed by 3-oxoacyl-[acyl-carrier protein] reductase: NNRS527_01100, NNRS527_01396.
(15) (3R)-3-Hydroxydecanoyl-[acyl-carrier protein] => trans-Dec-2-enoyl-[acp]. (3R)-3-Hydroxydecanoyl-[acyl-carrier protein] <=> trans-Dec-2-enoyl-[acp] + H2O (R04535, EC 4.2.1.59). Catalysed by 3-hydroxyacyl-[acyl-carrier-protein] dehydratase: NNRS527_00672.
(16) trans-Dec-2-enoyl-[acp] => Decanoyl-[acp]. Decanoyl-[acp] + NAD+ <=> trans-Dec-2-enoyl-[acp] + NADH + H+ (R04961, EC 1.3.1.9). Catalysed by enoyl-[acyl-carrier protein] reductase I: NNRS527_02512. Alternatively: Decanoyl-[acp] + NADP+ <=> trans-Dec-2-enoyl-[acp] + NADPH + H+ (R04962, EC 1.3.1.10). Catalysed by enoyl-[acyl-carrier protein] reductase I: NNRS527_02512.
(17) Decanoyl-[acp] + Malonyl-[acyl-carrier protein] => 3-Oxododecanoyl-[acp]. Decanoyl-[acp] + Malonyl-[acyl-carrier protein] <=> 3-Oxododecanoyl-[acp] + CO2 + Acyl-carrier protein (R04963, EC 2.3.1.179). Catalysed by 3-oxoacyl-[acyl-carrier-protein] synthase II: NNRS527_00349, NNRS527_01102.
(18) 3-Oxododecanoyl-[acp] => (3R)-3-Hydroxydodecanoyl-[acyl-carrier protein]. (3R)-3-Hydroxydodecanoyl-[acyl-carrier protein] + NADP+ <=> 3-Oxododecanoyl-[acp] + NADPH + H+ (R04964, EC 1.1.1.100). Catalysed by 3-oxoacyl-[acyl-carrier protein] reductase: NNRS527_01100, NNRS527_01396.
(19) (3R)-3-Hydroxydodecanoyl-[acyl-carrier protein] => trans-Dodec-2-enoyl-[acp]. (3R)-3-Hydroxydodecanoyl-[acyl-carrier protein] <=> trans-Dodec-2-enoyl-[acp] + H2O (R04965, EC 4.2.1.59). Catalysed by 3-hydroxyacyl-[acyl-carrier-protein] dehydratase: NNRS527_00672.
(20) trans-Dodec-2-enoyl-[acp] => Dodecanoyl-[acyl-carrier protein]. Dodecanoyl-[acyl-carrier protein] + NAD+ <=> trans-Dodec-2-enoyl-[acp] + NADH + H+ (R04724, EC 1.3.1.9). Catalysed by enoyl-[acyl-carrier protein] reductase I: NNRS527_02512. Alternatively: Dodecanoyl-[acyl-carrier protein] + NADP+ <=> trans-Dodec-2-enoyl-[acp] + NADPH + H+ (R04725, EC 1.3.1.10). Catalysed by enoyl-[acyl-carrier protein] reductase I: NNRS527_02512.
(21) Dodecanoyl-[acyl-carrier protein] + Malonyl-[acyl-carrier protein] => 3-Oxotetradecanoyl-[acp]. Dodecanoyl-[acyl-carrier protein] + Malonyl-[acyl-carrier protein] <=> 3-Oxotetradecanoyl-[acp] + CO2 + Acyl-carrier protein (R04726, EC 2.3.1.179). Catalysed by 3-oxoacyl-[acyl-carrier-protein] synthase II: NNRS527_00349, NNRS527_01102.
(22) 3-Oxotetradecanoyl-[acp] => (3R)-3-Hydroxytetradecanoyl-[acyl-carrier protein]. (3R)-3-Hydroxytetradecanoyl-[acyl-carrier protein] + NADP+ <=> 3-Oxotetradecanoyl-[acp] + NADPH + H+ (R04566, EC 1.1.1.100). Catalysed by 3-oxoacyl-[acyl-carrier protein] reductase: NNRS527_01100, NNRS527_01396.
(23) (3R)-3-Hydroxytetradecanoyl-[acyl-carrier protein] => trans-Tetradec-2-enoyl-[acp]. (3R)-3-Hydroxytetradecanoyl-[acyl-carrier protein] <=> trans-Tetradec-2-enoyl-[acp] + H2O (R04568, EC 4.2.1.59). Catalysed by 3-hydroxyacyl-[acyl-carrier-protein] dehydratase: NNRS527_00672.
(24) trans-Tetradec-2-enoyl-[acp] => Tetradecanoyl-[acp]. Tetradecanoyl-[acp] + NAD+ <=> trans-Tetradec-2-enoyl-[acp] + NADH + H+ (R04966, EC 1.3.1.9). Catalysed by enoyl-[acyl-carrier protein] reductase I: NNRS527_02512. Alternatively: Tetradecanoyl-[acp] + NADP+ <=> trans-Tetradec-2-enoyl-[acp] + NADPH + H+ (R04967, EC 1.3.1.10). Catalysed by enoyl-[acyl-carrier protein] reductase I: NNRS527_02512.
(25) Tetradecanoyl-[acp] + Malonyl-[acyl-carrier protein] => 3-Oxohexadecanoyl-[acp]. Tetradecanoyl-[acp] + Malonyl-[acyl-carrier protein] <=> 3-Oxohexadecanoyl-[acp] + CO2 + Acyl-carrier protein (R04968, EC 2.3.1.179). Catalysed by 3-oxoacyl-[acyl-carrier-protein] synthase II: NNRS527_00349, NNRS527_01102.
(26) 3-Oxohexadecanoyl-[acp] => (3R)-3-Hydroxypalmitoyl-[acyl-carrier protein]. (3R)-3-Hydroxypalmitoyl-[acyl-carrier protein] + NADP+ <=> 3-Oxohexadecanoyl-[acp] + NADPH + H+ (R04543, EC 1.1.1.100). Catalysed by 3-oxoacyl-[acyl-carrier protein] reductase: NNRS527_01100, NNRS527_01396.
(27) (3R)-3-Hydroxypalmitoyl-[acyl-carrier protein] => trans-Hexadec-2-enoyl-[acp]. (3R)-3-Hydroxypalmitoyl-[acyl-carrier protein] <=> trans-Hexadec-2-enoyl-[acp] + H2O (R04544, EC 4.2.1.59). Catalysed by 3-hydroxyacyl-[acyl-carrier-protein] dehydratase: NNRS527_00672.
(28) trans-Hexadec-2-enoyl-[acp] => Hexadecanoyl-[acp]. Hexadecanoyl-[acp] + NAD+ <=> trans-Hexadec-2-enoyl-[acp] + NADH + H+ (R04969, EC 1.3.1.9). Catalysed by enoyl-[acyl-carrier protein] reductase I: NNRS527_02512. Alternatively: Hexadecanoyl-[acp] + NADP+ <=> trans-Hexadec-2-enoyl-[acp] + NADPH + H+ (R04970, EC 1.3.1.10). Catalysed by enoyl-[acyl-carrier protein] reductase I: NNRS527_02512.

Reaction sequence 2 (genes listed for only part of it)
(1) Acetyl-CoA => Malonyl-CoA. ATP + Acetyl-CoA + HCO3- <=> ADP + Orthophosphate + Malonyl-CoA (R00742, EC 6.4.1.2). Catalysed by acetyl-CoA carboxylase, biotin carboxylase subunit: NNRS527_03083; acetyl-CoA carboxylase carboxyl transferase subunit alpha: NNRS527_02018; acetyl-CoA carboxylase carboxyl transferase subunit beta: NNRS527_02092; acetyl-CoA carboxylase biotin carboxyl carrier protein: NNRS527_03084.
(2) Malonyl-CoA => Malonyl-[acyl-carrier protein]. Malonyl-CoA + Acyl-carrier protein <=> CoA + Malonyl-[acyl-carrier protein] (R01626, EC 2.3.1.39). Catalysed by [acyl-carrier-protein] S-malonyltransferase: NNRS527_01099.
(3) From the substrate of step 1: Acetyl-CoA => Acetyl-[acyl-carrier protein]. Reaction R01624. No gene is listed for this step.
(4) Acetyl-[acyl-carrier protein] + Malonyl-[acyl-carrier protein] => Acetoacetyl-[acp]. Reaction R04355 (NNRS527_00349, NNRS527_01102), as in step 1 of reaction sequence 1.
Alternative to steps 3-4: Acetyl-CoA + Malonyl-[acyl-carrier protein] => Acetoacetyl-[acp]. Acetyl-CoA + Malonyl-[acyl-carrier protein] <=> Acetoacetyl-[acp] + CoA + CO2 (R10707, EC 2.3.1.180). Catalysed by 3-oxoacyl-[acyl-carrier-protein] synthase III: NNRS527_01098.

Reaction sequence 3 (genes listed for only part of it)
(1) Palmitoyl-CoA => trans-Hexadec-2-enoyl-CoA. Palmitoyl-CoA + FAD <=> trans-Hexadec-2-enoyl-CoA + FADH2 (R01279, EC 1.3.99.-). Catalysed by acyl-CoA dehydrogenase: NNRS527_00049.
(2) trans-Hexadec-2-enoyl-CoA <=> (S)-3-Hydroxyhexadecanoyl-CoA. Reaction R04738. No gene is listed for this step.
(3) (S)-3-Hydroxyhexadecanoyl-CoA <=> 3-Oxopalmitoyl-CoA. (S)-3-Hydroxyhexadecanoyl-CoA + NAD+ <=> 3-Oxopalmitoyl-CoA + NADH + H+ (R04737, EC 1.1.1.35). Catalysed by 3-hydroxyacyl-CoA dehydrogenase: NNRS527_00046.
(4) 3-Oxopalmitoyl-CoA <=> Tetradecanoyl-CoA + Acetyl-CoA. Tetradecanoyl-CoA + Acetyl-CoA <=> CoA + 3-Oxopalmitoyl-CoA (R03991, EC 2.3.1.16). Catalysed by acetyl-CoA acyltransferase: NNRS527_00045.
(5) Tetradecanoyl-CoA => trans-Tetradec-2-enoyl-CoA. Tetradecanoyl-CoA + FAD <=> trans-Tetradec-2-enoyl-CoA + FADH2 (R03990, EC 1.3.99.-). Catalysed by acyl-CoA dehydrogenase: NNRS527_00049.
(6) trans-Tetradec-2-enoyl-CoA <=> (S)-3-Hydroxytetradecanoyl-CoA. Reaction R04740. No gene is listed for this step.
(7) (S)-3-Hydroxytetradecanoyl-CoA <=> 3-Oxotetradecanoyl-CoA. (S)-3-Hydroxytetradecanoyl-CoA + NAD+ <=> 3-Oxotetradecanoyl-CoA + NADH (R04739, EC 1.1.1.35). Catalysed by 3-hydroxyacyl-CoA dehydrogenase: NNRS527_00046.
(8) 3-Oxotetradecanoyl-CoA <=> Lauroyl-CoA + Acetyl-CoA. Lauroyl-CoA + Acetyl-CoA <=> CoA + 3-Oxotetradecanoyl-CoA (R03858, EC 2.3.1.16). Catalysed by acetyl-CoA acyltransferase: NNRS527_00045.
(9) Lauroyl-CoA => 2-trans-Dodecenoyl-CoA. Lauroyl-CoA + FAD <=> 2-trans-Dodecenoyl-CoA + FADH2 (R03857, EC 1.3.99.-). Catalysed by acyl-CoA dehydrogenase: NNRS527_00049.
(10) 2-trans-Dodecenoyl-CoA <=> (S)-3-Hydroxydodecanoyl-CoA. Reaction R04170. No gene is listed for this step.
(11) (S)-3-Hydroxydodecanoyl-CoA <=> 3-Oxododecanoyl-CoA. (S)-3-Hydroxydodecanoyl-CoA + NAD+ <=> 3-Oxododecanoyl-CoA + NADH + H+ (R04741, EC 1.1.1.35). Catalysed by 3-hydroxyacyl-CoA dehydrogenase: NNRS527_00046.
(12) 3-Oxododecanoyl-CoA <=> Decanoyl-CoA + Acetyl-CoA. Decanoyl-CoA + Acetyl-CoA <=> CoA + 3-Oxododecanoyl-CoA (R04742, EC 2.3.1.16). Catalysed by acetyl-CoA acyltransferase: NNRS527_00045.
(13) Decanoyl-CoA => trans-Dec-2-enoyl-CoA. Decanoyl-CoA + FAD <=> trans-Dec-2-enoyl-CoA + FADH2 (R04754, EC 1.3.99.-). Catalysed by acyl-CoA dehydrogenase: NNRS527_00049.
(14) trans-Dec-2-enoyl-CoA <=> (S)-Hydroxydecanoyl-CoA. Reaction R04744. No gene is listed for this step.
(15) (S)-Hydroxydecanoyl-CoA <=> 3-Oxodecanoyl-CoA. (S)-Hydroxydecanoyl-CoA + NAD+ <=> 3-Oxodecanoyl-CoA + NADH + H+ (R04743, EC 1.1.1.35). Catalysed by 3-hydroxyacyl-CoA dehydrogenase: NNRS527_00046.
(16) 3-Oxodecanoyl-CoA <=> Octanoyl-CoA + Acetyl-CoA. Octanoyl-CoA + Acetyl-CoA <=> CoA + 3-Oxodecanoyl-CoA (R03778, EC 2.3.1.16). Catalysed by acetyl-CoA acyltransferase: NNRS527_00045.
(17) Octanoyl-CoA => trans-Oct-2-enoyl-CoA. Octanoyl-CoA + FAD <=> trans-Oct-2-enoyl-CoA + FADH2 (R03777, EC 1.3.99.-). Catalysed by acyl-CoA dehydrogenase: NNRS527_00049.
(18) trans-Oct-2-enoyl-CoA <=> (S)-3-Hydroxyoctanoyl-CoA. Reaction R04746. No gene is listed for this step.
(19) (S)-3-Hydroxyoctanoyl-CoA <=> 3-Oxooctanoyl-CoA. (S)-3-Hydroxyoctanoyl-CoA + NAD+ <=> 3-Oxooctanoyl-CoA + NADH + H+ (R04745, EC 1.1.1.35). Catalysed by 3-hydroxyacyl-CoA dehydrogenase: NNRS527_00046.
(20) 3-Oxooctanoyl-CoA <=> Hexanoyl-CoA + Acetyl-CoA. Hexanoyl-CoA + Acetyl-CoA <=> CoA + 3-Oxooctanoyl-CoA (R04747, EC 2.3.1.16). Catalysed by acetyl-CoA acyltransferase: NNRS527_00045.
(21) Hexanoyl-CoA => trans-Hex-2-enoyl-CoA. Hexanoyl-CoA + FAD <=> trans-Hex-2-enoyl-CoA + FADH2 (R04751, EC 1.3.99.-). Catalysed by acyl-CoA dehydrogenase: NNRS527_00049.
(22) trans-Hex-2-enoyl-CoA <=> (S)-Hydroxyhexanoyl-CoA. Reaction R04749. No gene is listed for this step.
(23) (S)-Hydroxyhexanoyl-CoA <=> 3-Oxohexanoyl-CoA. (S)-Hydroxyhexanoyl-CoA + NAD+ <=> 3-Oxohexanoyl-CoA + NADH + H+ (R04748, EC 1.1.1.35). Catalysed by 3-hydroxyacyl-CoA dehydrogenase: NNRS527_00046.
(24) 3-Oxohexanoyl-CoA <=> Butanoyl-CoA + Acetyl-CoA. Acetyl-CoA + Butanoyl-CoA <=> CoA + 3-Oxohexanoyl-CoA (R01177, EC 2.3.1.16). Catalysed by acetyl-CoA acyltransferase: NNRS527_00045.
(25) Butanoyl-CoA <=> Crotonoyl-CoA. Butanoyl-CoA + FAD <=> FADH2 + Crotonoyl-CoA (R01175, EC 1.3.99.-). Catalysed by acyl-CoA dehydrogenase: NNRS527_00049.
(26) Crotonoyl-CoA <=> (S)-3-Hydroxybutanoyl-CoA. Reaction R03026. No gene is listed for this step.
(27) (S)-3-Hydroxybutanoyl-CoA <=> Acetoacetyl-CoA. (S)-3-Hydroxybutanoyl-CoA + NAD+ <=> Acetoacetyl-CoA + NADH + H+ (R01975, EC 1.1.1.35). Catalysed by 3-hydroxyacyl-CoA dehydrogenase: NNRS527_00046.
(28) Acetoacetyl-CoA <=> Acetyl-CoA. 2 Acetyl-CoA <=> CoA + Acetoacetyl-CoA (R00238, EC 2.3.1.16). Catalysed by acetyl-CoA acyltransferase: NNRS527_00045.

Further reactions
Hexadecanoic acid => Palmitoyl-CoA. ATP + Hexadecanoic acid + CoA <=> AMP + Palmitoyl-CoA + Diphosphate (R01280, EC 6.2.1.3). Catalysed by long-chain-fatty-acid---CoA ligase: NNRS527_00048, NNRS527_01705.
Hexadecanoyl-[acp] => 3-Oxostearoyl-[acp]. Hexadecanoyl-[acp] + Malonyl-[acyl-carrier protein] <=> 3-Oxostearoyl-[acp] + Acyl-carrier protein + CO2 (R07762, EC 2.3.1.179). Catalysed by 3-oxoacyl-[acyl-carrier-protein] synthase II: NNRS527_00349, NNRS527_01102.
3-Oxostearoyl-[acp] => (3R)-3-Hydroxyoctadecanoyl-[acyl-carrier protein]. 3-Oxostearoyl-[acp] + NADPH + H+ <=> (3R)-3-Hydroxyoctadecanoyl-[acyl-carrier protein] + NADP+ (R07763, EC 1.1.1.100). Catalysed by 3-oxoacyl-[acyl-carrier protein] reductase: NNRS527_01100, NNRS527_01396.
(3R)-3-Hydroxyoctadecanoyl-[acyl-carrier protein] => (2E)-Octadecenoyl-[acp]. (3R)-3-Hydroxyoctadecanoyl-[acyl-carrier protein] <=> (2E)-Octadecenoyl-[acp] + H2O (R07764, EC 2.3.1.-, 4.2.1.-). Catalysed by 3-hydroxyacyl-[acyl-carrier-protein] dehydratase: NNRS527_00672.
(2E)-Octadecenoyl-[acp] => Octadecanoyl-[acyl-carrier protein]. (2E)-Octadecenoyl-[acp] + NADH + H+ <=> Octadecanoyl-[acyl-carrier protein] + NAD+ (R07765, EC 1.3.1.9). Catalysed by enoyl-[acyl-carrier protein] reductase I: NNRS527_02512.
Links Stearoyl-CoA and Oleoyl-CoA. Stearoyl-CoA + 2 Ferrocytochrome b5 + Oxygen + 2 H+ <=> Oleoyl-CoA + 2 Ferricytochrome b5 + 2 H2O (R02222, EC 1.14.19.1). Catalysed by stearoyl-CoA desaturase (Delta-9 desaturase): NNRS527_02298.

Name of this pathway: Fatty acid metabolism - Nitrosospira sp. NRS527
KEGG pathway niz01212
Class: Pathway map

Modules complete in this genome
beta-Oxidation, acyl-CoA synthesis (M00086)
Fatty acid biosynthesis, initiation (M00082)
Fatty acid biosynthesis, elongation (M00083)

Related pathways
Citrate cycle (TCA cycle)
